One subsystem of Streptococcus_67 (cgj-tang/MAMBO_MCMC_run), a genome-scale metabolic model of an organism or community that the file does not name: 18 reactions and 19 genes.
The model file names no subsystems; reactions are grouped by the subsystem or pathway that their identifiers have in BiGG, VMH, KEGG or MetaCyc, so a group may be only a fragment of its pathway.

1. Phosphoenolpyruvate:D-erythrose-4-phosphate, EC 2.5.1.54, 4.1.2.15
   H2O + Phosphoenolpyruvate + D-Erythrose4-phosphate → Phosphate + H+ + DAHP  (cytosol_0)
   Genes: unknown gene and ((kb|g.2790.peg.1478) or (kb|g.2790.peg.1564)) and unknown gene

2. 2-Dehydro-3-deoxy-D-arabino-heptonate 7-phosphate phosphate-lyase, EC 4.2.3.4
   DAHP → Phosphate + H+ + 5-Dehydroquinate  (cytosol_0)
   Genes: kb|g.2790.peg.900

3. 3-Dehydroquinate hydro-lyase, EC 4.2.1.10
   5-Dehydroquinate → H2O + 3-Dehydroshikimate  (cytosol_0)
   Genes: kb|g.2790.peg.234

4. Shikimate:NADP+ 5-oxidoreductase, EC 1.1.1.25, 1.1.1.282
   NADP + Shikimate ⇌ NADPH + H+ + 3-Dehydroshikimate  (cytosol_0)
   Genes: kb|g.2790.peg.96

5. L-Aspartate:2-oxoglutarate aminotransferase, EC 2.6.1.57, 2.6.1.78
   Oxaloacetate + Pretyrosine ⇌ L-Aspartate + Prephenate  (cytosol_0)
   Genes: kb|g.2790.peg.480

6. Prephenate hydro-lyase (decarboxylating), EC 4.2.1.51, 4.2.1.91
   H+ + Prephenate → H2O + CO2 + Phenylpyruvate  (cytosol_0)
   Genes: kb|g.2790.peg.457

7. Prephenate:NADP+ oxidoreductase(decarboxylating), EC 1.3.1.13
   NADP + Prephenate → NADPH + CO2 + p-hydroxyphenylpyruvate  (cytosol_0)
   Genes: kb|g.2790.peg.428

8. Prephenate:NAD+ oxidoreductase(decarboxylating), EC 1.3.1.12
   NAD + Prephenate → NADH + CO2 + p-hydroxyphenylpyruvate  (cytosol_0)
   Genes: kb|g.2790.peg.428

9. ATP:shikimate 3-phosphotransferase, EC 2.7.1.71
   ATP + Shikimate ⇌ ADP + 3-phosphoshikimate  (cytosol_0)
   Genes: kb|g.2790.peg.120

10. Phosphoenolpyruvate:3-phosphoshikimate, EC 2.5.1.19
   Phosphoenolpyruvate + 3-phosphoshikimate ⇌ Phosphate + H+ + 5-O--1-Carboxyvinyl-3-phosphoshikimate  (cytosol_0)
   Genes: kb|g.2790.peg.17

11. 5-O-(1-Carboxyvinyl)-3-phosphoshikimate phosphate-lyase, EC 4.2.3.5
   5-O--1-Carboxyvinyl-3-phosphoshikimate → Phosphate + H+ + Chorismate  (cytosol_0)
   Genes: kb|g.2790.peg.475

12. Chorismate pyruvate-lyase (amino-accepting), EC 4.1.3.27
   NH3 + Chorismate → H2O + Pyruvate + H+ + Anthranilate  (cytosol_0)
   Genes: (kb|g.2790.peg.1566) and (kb|g.2790.peg.1607)

13. N-(5-Phospho-D-ribosyl)anthranilate:pyrophosphate, EC 2.4.2.18
   Anthranilate + PRPP → PPi + N-5-phosphoribosyl-anthranilate  (cytosol_0)
   Genes: kb|g.2790.peg.1040

14. N-(5-Phospho-beta-D-ribosyl)anthranilate ketol-isomerase, EC 5.3.1.24
   N-5-phosphoribosyl-anthranilate ⇌ 1-(2-carboxyphenylamino)-1-deoxyribulose 5-phosphate  (cytosol_0)
   Genes: kb|g.2790.peg.1258

15. 1-(2-Carboxyphenylamino)-1-deoxy-D-ribulose-5-phosphate, EC 4.1.1.48
   H+ + 1-(2-carboxyphenylamino)-1-deoxyribulose 5-phosphate → H2O + CO2 + Indoleglycerol phosphate  (cytosol_0)
   Genes: kb|g.2790.peg.1736

16. (1S,2R)-1-C-(indol-3-yl)glycerol 3-phosphate, EC 4.1.2.8, 4.2.1.20
   Indoleglycerol phosphate ⇌ Glyceraldehyde3-phosphate + indol  (cytosol_0)
   Genes: (kb|g.2790.peg.1229) and ((kb|g.2790.peg.1272) or (kb|g.2790.peg.1366))

17. L-Serine hydro-lyase (adding indoleglycerol-phosphate), EC 4.2.1.122, 4.2.1.20
   L-Serine + indol → H2O + L-Tryptophan  (cytosol_0)
   Genes: (kb|g.2790.peg.1229) and ((kb|g.2790.peg.1272) or (kb|g.2790.peg.1366))

18. Chorismate pyruvate-lyase (amino-accepting), EC 4.1.3.27
   L-Glutamine + Chorismate → Pyruvate + L-Glutamate + H+ + Anthranilate  (cytosol_0)
   Genes: (kb|g.2790.peg.1566) and (kb|g.2790.peg.1607)

Genes: kb|g.2790.peg.900, kb|g.2790.peg.1478, kb|g.2790.peg.1564, kb|g.2790.peg.1229, kb|g.2790.peg.1272, kb|g.2790.peg.1366, kb|g.2790.peg.1736, kb|g.2790.peg.234, kb|g.2790.peg.480, kb|g.2790.peg.457, kb|g.2790.peg.1566, kb|g.2790.peg.1607, kb|g.2790.peg.475, kb|g.2790.peg.17, kb|g.2790.peg.428, kb|g.2790.peg.120, kb|g.2790.peg.1258, kb|g.2790.peg.96, kb|g.2790.peg.1040

Subsystem: Phenylalanine, tyrosine and tryptophan biosynthesis